iJO1366_updated (auz107/DS_Lab): Glycine and Serine Metabolism
Organism: Escherichia coli str. K-12 substr. MG1655
14 reactions and 15 genes.

1. D-serine dehydrogenase (DSERDHr)
   NADP+ + D-Serine <-> 2-Aminomalonate semialdehyde + H+ + NADPH  (cytoplasm)
   Genes: ydfG

2. L-serine dehydrogenase (LSERDHr), EC 1.1.1.276
   NADP+ + L-Serine <-> 2-Aminomalonate semialdehyde + H+ + NADPH  (cytoplasm)
   Genes: ydfG

3. glycerate kinase (GLYCK2), EC 2.7.1.31
   ATP + (R)-Glycerate -> D-Glycerate 2-phosphate + ADP + H+  (cytoplasm)
   Genes: garK

4. N-methyltryptophan oxidase (MTRPOX), EC 1.5.3.2
   N-Methyltryptophan + H2O + O2 -> Formaldehyde + Hydrogen peroxide + L-Tryptophan  (cytoplasm)
   Genes: solA

5. phosphoglycerate dehydrogenase (PGCD), EC 1.1.1.95
   3-Phospho-D-glycerate + NAD+ -> 3-Phosphohydroxypyruvate + H+ + NADH  (cytoplasm)
   Genes: serA

6. phosphoserine transaminase (PSERT), EC 2.6.1.52
   3-Phosphohydroxypyruvate + L-Glutamate -> 2-Oxoglutarate + O-Phospho-L-serine  (cytoplasm)
   Genes: serC

7. phosphoserine phosphatase (L-serine) (PSP_L), EC 3.1.3.3
   H2O + O-Phospho-L-serine -> Phosphate + L-Serine  (cytoplasm)
   Genes: serB

8. glycine hydroxymethyltransferase, reversible (GHMT2r), EC 2.1.2.1
   L-Serine + 5,6,7,8-Tetrahydrofolate <-> Glycine + H2O + 5,10-Methylenetetrahydrofolate  (cytoplasm)
   Genes: glyA

9. glycine C-acetyltransferase (GLYAT), EC 2.3.1.29
   Acetyl-CoA + Glycine <-> L-2-Amino-3-oxobutanoate + CoA  (cytoplasm)
   Genes: kbl

10. L-serine deaminase (SERD_L), EC 4.3.1.17
   L-Serine -> Ammonium + Pyruvate  (cytoplasm)
   Genes: tdcG or sdaA or sdaB or tnaA

11. phospho-L-serine phosphatase (periplasmic) (PSP_Lpp), EC 3.1.3.3
   H2O + O-Phospho-L-serine -> Phosphate + L-Serine  (periplasm)
   Genes: aphA

12. sarcosine oxidase (SARCOX), EC 1.5.3.1
   H2O + O2 + Sarcosine -> Formaldehyde + Glycine + Hydrogen peroxide  (cytoplasm)
   Genes: solA

13. D-serine deaminase (SERD_D), EC 4.3.1.18
   D-Serine -> Ammonium + Pyruvate  (cytoplasm)
   Genes: dsdA

14. L-threonine dehydrogenase (THRD), EC 1.1.1.103
   NAD+ + L-Threonine -> L-2-Amino-3-oxobutanoate + H+ + NADH  (cytoplasm)
   Genes: tdh

Genes: ydfG, glyA, kbl, garK, solA, serA, serC, serB, aphA, dsdA, tdcG, sdaA, sdaB, tnaA, tdh